One subsystem of KBase model GCF_000695095.2, a genome-scale metabolic model of Gemmatimonas phototrophica: 7 reactions and 4 genes.
The model file names no subsystems; reactions are grouped by the subsystem or pathway that their identifiers have in BiGG, VMH, KEGG or MetaCyc, so a group may be only a fragment of its pathway.

- H2O + Bactoprenyl diphosphate → Phosphate + 2 H+ + Undecaprenylphosphate in the cytosol. Undecaprenyl-diphosphate phosphohydrolase (EC 3.6.1.27), encoded by GEMMAAP_RS08370. KEGG R05627.
- Undecaprenylphosphate + UDPMurAc(oyl-L-Ala-D-gamma-Glu-L-Lys-D-Ala-D-Ala) ⇌ UMP + MurAc(oyl-L-Ala-D-gamma-Glu-L-Lys-D-Ala-D-Ala)-diphospho- undecaprenol in the cytosol. UDPMurAc(oyl-L-Ala-D-gamma-Glu-L-Lys-D-Ala-D-Ala):undecaprenyl-phosphate phospho-N-acetylmuramoyl-pentapeptide-transferase (EC 2.7.8.13), encoded by GEMMAAP_RS07860. KEGG R05629.
- Undecaprenylphosphate + UDP-N-acetylmuramoyl-L-alanyl-D-glutamyl-6-carboxy-L-lysyl-D-alanyl- D-alanine ⇌ UMP + Undecaprenyl-diphospho-N-acetylmuramoyl-L-alanyl-D-glutamyl-meso-2-6-diaminopimeloyl-D-alanyl-D-alanine in the cytosol. UDP-N-acetylmuramoyl-L-alanyl-gamma-D-glutamyl-meso-2,6-diaminopimeloyl-D-alanyl-D-alanine:undecaprenyl-phosphate phospho-N-acetylmuramoyl-pentapeptide-transferase (EC 2.7.8.13), encoded by GEMMAAP_RS07860. KEGG R05630.
- UDP-N-acetylglucosamine + Undecaprenyl-diphospho-N-acetylmuramoyl-L-alanyl-D-glutamyl-meso-2-6-diaminopimeloyl-D-alanyl-D-alanine ⇌ UDP + Undecaprenyl-diphospho-N-acetylmuramoyl--N-acetylglucosamine-L-ala-D-glu-meso-2-6-diaminopimeloyl-D-ala-D-ala in the cytosol. UDP-N-acetyl-D-glucosamine:undecaprenyl-diphospho-N-acetylmuramoyl-L-alanyl-gamma-D-glutamyl-meso-2,6-diaminopimeloyl-D-alanyl-D-alanine 4-beta-N-acetylglucosaminlytransferase (EC 2.4.1.227), encoded by GEMMAAP_RS07875. KEGG R05032.
- ATP + NH3 + Undecaprenyl-diphospho-N-acetylmuramoyl--N-acetylglucosamine-L-ala-D-glu-meso-2-6-diaminopimeloyl-D-ala-D-ala → ADP + Phosphate + H+ + Undecaprenyl-diphospho-N-acetylmuramoyl-(N-acetylglucosamine)-L-alanyl-D-glutaminyl-meso-2,6-diaminopimeloyl-D-alanyl-D-alanine in the cytosol. Undecaprenyl-diphospho-N-acetylmuramoyl-(N-acetylglucosamine)- (EC 6.3.1.2), encoded by GEMMAAP_RS01480.
- UDP-N-acetylglucosamine + MurAc(oyl-L-Ala-D-gamma-Glu-L-Lys-D-Ala-D-Ala)-diphospho- undecaprenol ⇌ UDP + Undecaprenyl-diphospho-N-acetylmuramoyl-(N-acetylglucosamine)-L-alanyl-gamma-D-glutamyl-L-lysyl-D-alanyl-D-alanine in the cytosol. UDP-N-acetyl-D-glucosamine:N-acetyl-alpha-D-muramyl(oyl-L-Ala-gamma-D-Glu-L-Lys-D-Ala-D-Ala)-diphosphoundecaprenol 4-beta-N-acetylglucosaminlytransferase (EC 2.4.1.227), encoded by GEMMAAP_RS07875. KEGG R05662.
- ATP + NH3 + Undecaprenyl-diphospho-N-acetylmuramoyl-(N-acetylglucosamine)-L-alanyl-gamma-D-glutamyl-L-lysyl-D-alanyl-D-alanine → ADP + Phosphate + H+ + Undecaprenyl-diphospho-N-acetylmuramoyl-(N-acetylglucosamine)-L-alanyl-D-isoglutaminyl-L-lysyl-D-alanyl-D-alanine in the cytosol. Undecaprenyl-diphospho-N-acetylmuramoyl-(N-acetylglucosamine)-L-alanyl-gamma-D-glutamyl-L-lysyl-D-alanyl-D-alanine:ammonia ligase (ADP-forming) (EC 6.3.5.-), encoded by GEMMAAP_RS01480. KEGG R05030.

Subsystem: Peptidoglycan biosynthesis